Anaplerotic Reactions in Klebsiella pneumoniae subsp. pneumoniae MGH 78578
Subsystem of iYL1228 (SophiaSantos/DesignOptimizationMicrobialCommunities), a genome-scale metabolic model of Klebsiella pneumoniae subsp. pneumoniae MGH 78578. It holds 8 reactions and 9 genes.

1. Isocitrate lyase (ICL), EC 4.1.3.1
   Isocitrate => Glyoxylate + Succinate  (cytoplasm)
   Genes: KPN_04396

2. malate synthase (MALS), EC 2.3.3.9
   H2O + Acetyl-CoA + Glyoxylate => H+ + Coenzyme A + L-Malate  (cytoplasm)
   Genes: KPN_04395

3. malic enzyme (NADP) (ME2), EC 1.1.1.40
   Nicotinamide adenine dinucleotide phosphate + L-Malate => Pyruvate + Nicotinamide adenine dinucleotide phosphate - reduced + CO2  (cytoplasm)
   Genes: KPN_02797

4. malic enzyme (NAD) (ME1), EC 1.1.1.38, 1.1.1.39
   Nicotinamide adenine dinucleotide + L-Malate => Pyruvate + Nicotinamide adenine dinucleotide - reduced + CO2  (cytoplasm)
   Genes: KPN_01847

5. inorganic diphosphatase (PPA), EC 3.6.1.1
   Diphosphate + H2O => H+ + 2 Phosphate  (cytoplasm)
   Genes: KPN_02827 or KPN_03106 or KPN_04621

6. inorganic triphosphatase (PPA2), EC 3.6.1.25
   Inorganic triphosphate + H2O => Diphosphate + H+ + Phosphate  (cytoplasm)
   Genes: KPN_02827 or KPN_03106

7. phosphoenolpyruvate carboxylase (PPC), EC 4.1.1.31
   H2O + CO2 + Phosphoenolpyruvate => H+ + Oxaloacetate + Phosphate  (cytoplasm)
   Genes: KPN_04245

8. phosphoenolpyruvate carboxykinase (PPCK), EC 4.1.1.49
   Oxaloacetate + ATP => CO2 + Phosphoenolpyruvate + ADP  (cytoplasm)
   Genes: KPN_03773